One subsystem of SRR9274583.asm1 (Gibbons-Lab/2021_microbiome_course_data), a genome-scale metabolic model of an organism or community that the file does not name: 21 reactions and 23 genes.
The model file names no subsystems; reactions are grouped by the subsystem or pathway that their identifiers have in BiGG, VMH, KEGG or MetaCyc, so a group may be only a fragment of its pathway.

reaction | equation | compartment | EC | gene rule | PMID
Aldehyde dehydrogenase  indole 3 acetaldehyde  NADP | H2O + Indole 3 acetaldehyde + Nicotinamide adenine dinucleotide phosphate → 2 H+ + Indole 3 acetate + Nicotinamide adenine dinucleotide phosphate - reduced | cytosol | 1.2.1.5 | k141_39_18 | -
3-deoxy-D-arabino-heptulosonate 7-phosphate synthetase | D-Erythrose 4-phosphate + H2O + Phosphoenolpyruvate → 2-Dehydro-3-deoxy-D-arabino-heptonate 7-phosphate + Phosphate | cytosol | 2.5.1.54 | k141_36_185 or k141_36_188 | -
3-dehydroquinate synthase | 2-Dehydro-3-deoxy-D-arabino-heptonate 7-phosphate → 3-Dehydroquinate + Phosphate | cytosol | 4.2.3.4 | k141_10_59 | -
3-dehydroquinate dehydratase, irreversible | 3-Dehydroquinate → 3-Dehydroshikimate + H2O | cytosol | 4.2.1.10 | k141_10_58 or k141_10_59 or k141_48_98 | -
Shikimate dehydrogenase | 3-Dehydroshikimate + H+ + Nicotinamide adenine dinucleotide phosphate - reduced ⇌ Nicotinamide adenine dinucleotide phosphate + Shikimate | cytosol | 1.1.1.25, 1.1.1.282 | k141_10_59 or k141_73_18 | -
Shikimate kinase | ATP + Shikimate → ADP + H+ + Shikimate 5-phosphate | cytosol | 2.7.1.71 | k141_10_59 | -
3-phosphoshikimate 1-carboxyvinyltransferase | Phosphoenolpyruvate + Shikimate 5-phosphate ⇌ 5-O-(1-Carboxyvinyl)-3-phosphoshikimate + Phosphate | cytosol | 2.5.1.19 | k141_10_59 or k141_74_219 or k141_74_375 | -
Chorismate synthase | 5-O-(1-Carboxyvinyl)-3-phosphoshikimate → Chorismate + Phosphate | cytosol | 4.2.3.5 | k141_10_60 | -
Anthranilate synthase | Chorismate + L-Glutamine → Anthranilate + L-Glutamate + H+ + Pyruvate | cytosol | 4.1.3.27 | k141_63_17 or k141_73_36 or (k141_19_20 and k141_73_36) or (k141_48_145 and k141_73_36) or (k141_63_17 and k141_73_36) | -
Anthranilate phosphoribosyltransferase | Anthranilate + 5-Phospho-alpha-D-ribose 1-diphosphate → Diphosphate + N-(5-Phospho-D-ribosyl)anthranilate | cytosol | 2.4.2.18 | k141_19_20 or k141_63_17 or k141_73_36 | -
Phosphoribosylanthranilate isomerase (irreversible) | N-(5-Phospho-D-ribosyl)anthranilate → 1-(2-Carboxyphenylamino)-1-deoxy-D-ribulose 5-phosphate | cytosol | 5.3.1.24 | k141_74_144 | -
Indole-3-glycerol-phosphate synthase | 1-(2-Carboxyphenylamino)-1-deoxy-D-ribulose 5-phosphate + H+ → C'-(3-Indolyl)-glycerol 3-phosphate + CO2 + H2O | cytosol | 4.1.1.48 | k141_56_19 or k141_63_17 | -
Tryptophan synthase (indoleglycerol phosphate) | C'-(3-Indolyl)-glycerol 3-phosphate + L-Serine → Glyceraldehyde 3-phosphate + H2O + L-Tryptophan | cytosol | 4.2.1.20 | k141_56_19 or k141_56_20 or (k141_56_19 and k141_56_20) | -
Tryptophan synthase (indoleglycerol phosphate) | C'-(3-Indolyl)-glycerol 3-phosphate → Glyceraldehyde 3-phosphate + Indole | cytosol | 4.1.2.8, 4.2.1.20 | k141_56_19 or k141_56_20 or (k141_56_19 and k141_56_20) | -
Tryptophan synthase (indole) | Indole + L-Serine → H2O + L-Tryptophan | cytosol | 4.2.1.122, 4.2.1.20 | k141_56_19 or (k141_56_19 and k141_56_20) | -
Phenylalanine transaminase | 2-Oxoglutarate + L-Phenylalanine ⇌ L-Glutamate + Phenylpyruvate | cytosol | 2.6.1.1, 2.6.1.5, 2.6.1.57, 2.6.1.9 | k141_10_18 or k141_36_128 or k141_48_102 or k141_48_69 or k141_74_61 | -
Tyrosine transaminase | 2-Oxoglutarate + L-Tyrosine ⇌ 3-(4-Hydroxyphenyl)pyruvate + L-Glutamate | cytosol | 2.6.1.1, 2.6.1.5, 2.6.1.57, 2.6.1.9 | k141_10_18 or k141_36_128 or k141_48_102 or k141_48_69 or k141_74_61 | -
Tyrosine transaminase  irreversible | 3-(4-Hydroxyphenyl)pyruvate + L-Glutamate → 2-Oxoglutarate + L-Tyrosine | cytosol | 2.6.1.1, 2.6.1.5, 2.6.1.57, 2.6.1.9 | k141_48_69 | -
Chorismate mutase | Chorismate → Prephenate | cytosol | 5.4.99.5 | k141_36_130 | -
Prephenate dehydrogenase | Nicotinamide adenine dinucleotide + Prephenate → 3-(4-Hydroxyphenyl)pyruvate + CO2 + Nicotinamide adenine dinucleotide - reduced | cytosol | 1.3.1.12 | k141_36_130 or k141_74_219 | -
Prephenate dehydratase | H+ + Prephenate → CO2 + H2O + Phenylpyruvate | cytosol | 4.2.1.51, 4.2.1.91 | - | -

Subsystem: Tyrosine, Tryptophan, and Phenylalanine Metabolism